Enterobacter-Hormaechei (paromita98/RECONSTRUCTION-OF-GENOME-SCALE-METABOLIC-MODEL): itaconate degradation
Organism: Enterobacter hormaechei
4 reactions and 2 genes.

reaction | equation | compartment | EC | gene rule | PMID
rxn00306_c0: Succinate:CoA ligase (GDP-forming) | CoA + GTP + Succinate → Phosphate + GDP + Succinyl-CoA | cytosol | 6.2.1.4 | NZ_CP035385_1_1327880_1329043 and NZ_CP035385_1_1329046_1329912 | -
rxn00520_c0: Succinate:CoA ligase (IDP-forming) | CoA + Succinate + ITP → Phosphate + Succinyl-CoA + IDP | cytosol | 6.2.1.4 | NZ_CP035385_1_1327880_1329043 and NZ_CP035385_1_1329046_1329912 | -
rxn01733_c0: Itaconate:CoA ligase (IDP-forming) | H+ + CoA + ITP + Itaconate ⇌ Phosphate + IDP + Itaconyl-CoA | cytosol | 6.2.1.4 | NZ_CP035385_1_1327880_1329043 and NZ_CP035385_1_1329046_1329912 | -
rxn01732_c0: Itaconate:CoA ligase (GDP-forming) | H+ + CoA + GTP + Itaconate ⇌ Phosphate + GDP + Itaconyl-CoA | cytosol | 6.2.1.4 | NZ_CP035385_1_1327880_1329043 and NZ_CP035385_1_1329046_1329912 | -